# Secondary Metabolites: Leucine Biosynthesis (SMP0464801)

Organism: Escherichia coli UMN026
Category: Metabolite Pathway / Metabolic
Propagated by homology from SMP0000996

## Summary
Leucine biosynthesis involves a five-step conversion process starting with a 3-methyl-2-oxovaleric acid interacting with acetyl-CoA and a water molecule through a 2-isopropylmalate synthase resulting in Coenzyme A, hydrogen Ion and 2-isopropylmalic acid. The latter compound reacts with isopropylmalate isomerase which dehydrates the compound resulting in a Isopropylmaleate. This compound reacts with water through a isopropylmalate isomerase resulting in 3-isopropylmalate. This compound interacts with a NAD-driven D-malate / 3-isopropylmalate dehydrogenase results in 2-isopropyl-3-oxosuccinate. This compound interacts spontaneously with hydrogen resulting in the release of carbon dioxide and ketoleucine. Ketoleucine interacts in a reversible reaction with L-glutamic acid through a branched-chain amino-acid aminotransferase resulting in Oxoglutaric acid and L-leucine. 2-isopropylmalate synthase and terminal transaminase TyrB can both be suppressed by leucine. 2-keto-isovalerate and tyrosine can both inhibit the TyrB, which lead to absence of IlvE activity. Without IlvE activity, 2-ketoisocaproate could not convert to leucine since branched-chain amino-acid aminotransferase (IlvE) is the only enzyme to facilitate the reaction.

## References
PMID 1630901, PMID 9278503, PMID 16738553, PMID 2124684, PMID 9003442, PMID 8875643, PMID 9086278, PMID 9097040, PMID 3897211, PMID 392469, PMID 3550695, PMID 3521591, PMID 3907634, PMID 3308851